Nucleotide metabolism - Brooklawnia propionicigenes
KEGG pathway broo01232
Organism: Brooklawnia propionicigenes (Prokaryotes > Bacteria > Actinomycetota > Brooklawnia)
Derived from the reference map by orthology, which does not show that the pathway is active here.
Class: Pathway map

Guanine ribonucleotide biosynthesis, IMP => GDP,GTP (module M00050, complete in this genome):
1) IMP => Xanthosine 5'-phosphate. IMP + NAD+ + H2O <=> Xanthosine 5'-phosphate + NADH + H+ (R01130, EC 1.1.1.205). Catalysed by IMP dehydrogenase: guaB (brsh051_22400), brsh051_22410.
2) Xanthosine 5'-phosphate => GMP. ATP + Xanthosine 5'-phosphate + Ammonia <=> AMP + Diphosphate + GMP (R01230, EC 6.3.5.2). Catalysed by GMP synthase (glutamine-hydrolysing): brsh051_01320, guaA (brsh051_22440). Alternatively: ATP + Xanthosine 5'-phosphate + L-Glutamine + H2O <=> AMP + Diphosphate + GMP + L-Glutamate (R01231, EC 6.3.5.2). Catalysed by GMP synthase (glutamine-hydrolysing): brsh051_01320, guaA.
3) GMP <=> GDP. ATP + GMP <=> ADP + GDP (R00332, EC 2.7.4.8). Catalysed by guanylate kinase: gmk (brsh051_28840).
4) GDP <=> GTP. ATP + GDP <=> ADP + GTP (R00330, EC 2.7.4.6). Catalysed by nucleoside-diphosphate kinase: ndk (brsh051_24590).

Pyrimidine ribonucleotide biosynthesis, UMP => UDP/UTP,CDP/CTP (module M00052, complete in this genome):
1) UMP <=> UDP. ATP + UMP <=> ADP + UDP (R00158, EC 2.7.4.22). Catalysed by uridylate kinase: pyrH (brsh051_04440).
2) UDP <=> UTP. ATP + UDP <=> ADP + UTP (R00156, EC 2.7.4.6). Catalysed by nucleoside-diphosphate kinase: ndk.
3) UTP => CTP. ATP + UTP + Ammonia <=> ADP + Orthophosphate + CTP (R00571, EC 6.3.4.2). Catalysed by CTP synthase: brsh051_07000. Alternatively: ATP + UTP + L-Glutamine + H2O <=> ADP + Orthophosphate + CTP + L-Glutamate (R00573, EC 6.3.4.2). Catalysed by CTP synthase: brsh051_07000.
4) CTP <=> CDP. ATP + CDP <=> ADP + CTP (R00570, EC 2.7.4.6). Catalysed by nucleoside-diphosphate kinase: ndk.

Adenine ribonucleotide biosynthesis, IMP => ADP,ATP (module M00049, complete in this genome):
1) IMP => N6-(1,2-Dicarboxyethyl)-AMP. GTP + IMP + L-Aspartate <=> GDP + Orthophosphate + N6-(1,2-Dicarboxyethyl)-AMP (R01135, EC 6.3.4.4). Catalysed by adenylosuccinate synthase: brsh051_05370, brsh051_07990.
2) N6-(1,2-Dicarboxyethyl)-AMP => AMP. N6-(1,2-Dicarboxyethyl)-AMP <=> Fumarate + AMP (R01083, EC 4.3.2.2). Catalysed by adenylosuccinate lyase: purB (brsh051_07860).
3) AMP <=> ADP. ATP + AMP <=> 2 ADP (R00127, EC 2.7.4.3). Catalysed by adenylate kinase: brsh051_22000.
4) ADP <=> ATP. ATP + NDP <=> ADP + Nucleoside triphosphate (R00331, EC 2.7.4.6). Catalysed by nucleoside-diphosphate kinase: ndk.

Deoxyribonucleotide biosynthesis, ADP/GDP/CDP/UDP => dATP/dGTP/dCTP/dUTP (module M00053, partly present):
1) ADP => dADP. dADP + Thioredoxin disulfide + H2O <=> Thioredoxin + ADP (R02017, EC 1.17.4.1). Catalysed by ribonucleoside-diphosphate reductase alpha chain: brsh051_26360.
2) dADP <=> dATP. ATP + dADP <=> ADP + dATP (R01137, EC 2.7.4.6). Catalysed by nucleoside-diphosphate kinase: ndk.
3) New starting compound: GDP => dGDP. dGDP + Thioredoxin disulfide + H2O <=> GDP + Thioredoxin (R02019, EC 1.17.4.1). Catalysed by ribonucleoside-diphosphate reductase alpha chain: brsh051_26360.
4) dGDP <=> dGTP. ATP + dGDP <=> ADP + dGTP (R01857, EC 2.7.4.6). Catalysed by nucleoside-diphosphate kinase: ndk.
5) New starting compound: CDP => dCDP. dCDP + Thioredoxin disulfide + H2O <=> Thioredoxin + CDP (R02024, EC 1.17.4.1). Catalysed by ribonucleoside-diphosphate reductase alpha chain: brsh051_26360.
6) dCDP <=> dCTP. ATP + dCDP <=> ADP + dCTP (R02326, EC 2.7.4.6). Catalysed by nucleoside-diphosphate kinase: ndk.
7) New starting compound: UDP <=> dUDP. dUDP + Thioredoxin disulfide + H2O <=> Thioredoxin + UDP (R02018, EC 1.17.4.1). Catalysed by ribonucleoside-diphosphate reductase alpha chain: brsh051_26360.
8) dUDP <=> dUTP. ATP + dUDP <=> ADP + dUTP (R02331, EC 2.7.4.6). Catalysed by nucleoside-diphosphate kinase: ndk.

Pyrimidine deoxyribonucleotide biosynthesis, UDP => dTTP (module M00938, partly present):
1) UDP <=> dUDP. Reaction R02018 (brsh051_26360), as in step 7 of module M00053.
2) dUDP <=> dUTP. Reaction R02331 (ndk), as in step 8 of module M00053.
3) dUTP => dUMP. dUTP + H2O <=> dUMP + Diphosphate (R02100, EC 3.6.1.23). Catalysed by dUTP diphosphatase: dut (brsh051_02200).
4) dUMP => dTMP. dUMP + 5,10-Methylenetetrahydrofolate <=> Dihydrofolate + dTMP (R02101, EC 2.1.1.45). Catalysed by thymidylate synthase: brsh051_23430.
5) dTMP => dTDP. ATP + dTMP <=> ADP + dTDP (R02094, EC 2.7.4.9). Catalysed by dTMP kinase: brsh051_08840.
6) dTDP <=> dTTP. ATP + dTDP <=> ADP + dTTP (R02093, EC 2.7.4.6). Catalysed by nucleoside-diphosphate kinase: ndk.

Adenine ribonucleotide degradation, AMP => Urate (module M00958, partly present):
1) AMP => IMP. Reaction R00181. No gene is listed for this step.
2) IMP => Inosine. IMP + H2O <=> Inosine + Orthophosphate (R01126, EC 3.1.3.5). Catalysed by 5'-nucleotidase: brsh051_01480, brsh051_25650.
3) From the substrate of step 1: AMP => Adenosine. AMP + H2O <=> Adenosine + Orthophosphate (R00183, EC 3.1.3.5). Catalysed by 5'-nucleotidase: brsh051_01480, brsh051_25650.
4) Adenosine => Inosine. Adenosine + H2O <=> Inosine + Ammonia (R01560, EC 3.5.4.4). Catalysed by adenosine deaminase: brsh051_09320; purine-nucleoside/S-methyl-5'-thioadenosine phosphorylase / adenosine deaminase: pgeF (brsh051_05070).
5) Inosine <=> Hypoxanthine. Inosine + Orthophosphate <=> Hypoxanthine + alpha-D-Ribose 1-phosphate (R01863, EC 2.4.2.1). Catalysed by purine-nucleoside phosphorylase: deoD (brsh051_09340); purine-nucleoside/S-methyl-5'-thioadenosine phosphorylase / adenosine deaminase: pgeF.
6) Hypoxanthine => Xanthine. Reaction R01768 or R01769. No gene is listed for this step.
7) Xanthine => Urate. Reaction R02103 or R02107. No gene is listed for this step.

Guanine ribonucleotide degradation, GMP => Urate (module M00959, partly present):
1) GMP => Guanosine. GMP + H2O <=> Guanosine + Orthophosphate (R01227, EC 3.1.3.5). Catalysed by 5'-nucleotidase: brsh051_01480, brsh051_25650.
2) Guanosine <=> Guanine. Guanosine + Orthophosphate <=> Guanine + alpha-D-Ribose 1-phosphate (R02147, EC 2.4.2.1). Catalysed by purine-nucleoside phosphorylase: deoD; purine-nucleoside/S-methyl-5'-thioadenosine phosphorylase / adenosine deaminase: pgeF.
3) Guanine => Xanthine. Reaction R01676. No gene is listed for this step.
4) Xanthine => Urate. Reaction R02103 or R02107. No gene is listed for this step.

Further reactions:
  Adenine <=> AMP. AMP + Diphosphate <=> Adenine + 5-Phospho-alpha-D-ribose 1-diphosphate (R00190, EC 2.4.2.7). Catalysed by adenine phosphoribosyltransferase: apt (brsh051_28530).
  Adenine => Hypoxanthine. Adenine + H2O <=> Hypoxanthine + Ammonia (R01244, EC 3.5.4.2). Catalysed by adenine deaminase: brsh051_16890.
  Hypoxanthine => IMP. IMP + Diphosphate <=> Hypoxanthine + 5-Phospho-alpha-D-ribose 1-diphosphate (R01132, EC 2.4.2.8). Catalysed by hypoxanthine phosphoribosyltransferase: hpt (brsh051_08610).
  GMP => IMP. IMP + Ammonia + NADP+ <=> GMP + NADPH + H+ (R01134, EC 1.7.1.7). Catalysed by GMP reductase: brsh051_05660.
  dGTP => Deoxyguanosine. dGTP + H2O <=> Deoxyguanosine + Triphosphate (R01856, EC 3.1.5.1). Catalysed by dGTPase: brsh051_02550, dgt (brsh051_18740).
  dGMP => Deoxyguanosine. dGMP + H2O <=> Deoxyguanosine + Orthophosphate (R01968, EC 3.1.3.5). Catalysed by 5'-nucleotidase: brsh051_01480, brsh051_25650.
  Deoxyguanosine <=> Guanine. Deoxyguanosine + Orthophosphate <=> Guanine + 2-Deoxy-D-ribose 1-phosphate (R01969, EC 2.4.2.1). Catalysed by purine-nucleoside phosphorylase: deoD.
  Guanine => GMP. GMP + Diphosphate <=> Guanine + 5-Phospho-alpha-D-ribose 1-diphosphate (R01229, EC 2.4.2.8). Catalysed by hypoxanthine phosphoribosyltransferase: hpt.
  dGMP <=> dGDP. ATP + dGMP <=> ADP + dGDP (R02090, EC 2.7.4.8). Catalysed by guanylate kinase: gmk.
  Uracil => UMP. UMP + Diphosphate <=> Uracil + 5-Phospho-alpha-D-ribose 1-diphosphate (R00966, EC 2.4.2.9). Catalysed by uracil phosphoribosyltransferase: upp (brsh051_14750).
  UMP => Uridine. UMP + H2O <=> Uridine + Orthophosphate (R00963, EC 3.1.3.5, 3.1.3.-). Catalysed by 5'-nucleotidase: brsh051_01480, brsh051_25650; pyrimidine 5'-nucleotidase: brsh051_14570.
  CMP => Cytidine. CMP + H2O <=> Cytidine + Orthophosphate (R00511, EC 3.1.3.5, 3.1.3.-). Catalysed by 5'-nucleotidase: brsh051_01480, brsh051_25650; pyrimidine 5'-nucleotidase: brsh051_14570.
  CMP <=> CDP. ATP + CMP <=> ADP + CDP (R00512, EC 2.7.4.25). Catalysed by CMP/dCMP kinase: brsh051_29110.
  Cytidine => Uridine. Cytidine + H2O <=> Uridine + Ammonia (R01878, EC 3.5.4.5). Catalysed by cytidine deaminase: brsh051_22700.
  dUMP => dUDP. ATP + dUMP <=> ADP + dUDP (R02098, EC 2.7.4.9). Catalysed by dTMP kinase: brsh051_08840.
  dUMP => Deoxyuridine. dUMP + H2O <=> Deoxyuridine + Orthophosphate (R02102, EC 3.1.3.5, 3.1.3.-). Catalysed by 5'-nucleotidase: brsh051_01480, brsh051_25650; pyrimidine 5'-nucleotidase: brsh051_14570.
  dCMP => Deoxycytidine. dCMP + H2O <=> Deoxycytidine + Orthophosphate (R01664, EC 3.1.3.5, 3.1.3.-). Catalysed by 5'-nucleotidase: brsh051_01480, brsh051_25650; pyrimidine 5'-nucleotidase: brsh051_14570.
  dCMP <=> dCDP. ATP + dCMP <=> ADP + dCDP (R01665, EC 2.7.4.25). Catalysed by CMP/dCMP kinase: brsh051_29110.
  Deoxycytidine => Deoxyuridine. Deoxycytidine + H2O <=> Deoxyuridine + Ammonia (R02485, EC 3.5.4.5). Catalysed by cytidine deaminase: brsh051_22700.
  dCTP => dUTP. dCTP + H2O <=> dUTP + Ammonia (R02325, EC 3.5.4.13). Catalysed by dCTP deaminase: dcd (brsh051_16590).
  dTMP => Thymidine. dTMP + H2O <=> Thymidine + Orthophosphate (R01569, EC 3.1.3.5, 3.1.3.-). Catalysed by 5'-nucleotidase: brsh051_01480, brsh051_25650; pyrimidine 5'-nucleotidase: brsh051_14570.
  Thymidine <=> Thymine. Thymidine + Orthophosphate <=> Thymine + 2-Deoxy-D-ribose 1-phosphate (R01570, EC 2.4.2.4). Catalysed by thymidine phosphorylase: brsh051_26020.
  dTTP => dTMP. dTTP + H2O <=> dTMP + Diphosphate (R11323, EC 3.6.1.-). Catalysed by nucleoside triphosphate pyrophosphatase: brsh051_22990.
  Adenosine <=> Adenine. Adenosine + Orthophosphate <=> Adenine + alpha-D-Ribose 1-phosphate (R01561, EC 2.4.2.1). Catalysed by purine-nucleoside phosphorylase: deoD; purine-nucleoside/S-methyl-5'-thioadenosine phosphorylase / adenosine deaminase: pgeF.
  Xanthine => Xanthosine 5'-phosphate. Xanthosine 5'-phosphate + Diphosphate <=> Xanthine + 5-Phospho-alpha-D-ribose 1-diphosphate (R02142, EC 2.4.2.8). Catalysed by hypoxanthine phosphoribosyltransferase: hpt.
  Xanthosine 5'-phosphate => Xanthosine. Xanthosine 5'-phosphate + H2O <=> Xanthosine + Orthophosphate (R02719, EC 3.1.3.5). Catalysed by 5'-nucleotidase: brsh051_01480, brsh051_25650.
  Xanthosine <=> Xanthine. Xanthosine + Orthophosphate <=> Xanthine + alpha-D-Ribose 1-phosphate (R02297, EC 2.4.2.1). Catalysed by purine-nucleoside phosphorylase: deoD.
  UTP => UMP. UTP + H2O <=> UMP + Diphosphate (R00662, EC 3.6.1.-). Catalysed by nucleoside triphosphate pyrophosphatase: brsh051_22990.
  CTP => CMP. CTP + H2O <=> CMP + Diphosphate (R00515, EC 3.6.1.-). Catalysed by nucleoside triphosphate pyrophosphatase: brsh051_22990.
  XTP => Xanthosine 5'-phosphate. XTP + H2O <=> Xanthosine 5'-phosphate + Diphosphate (R02720, EC 3.6.1.66). Catalysed by XTP/dITP diphosphohydrolase: brsh051_10060, rdgB (brsh051_23420).
  dIDP <=> dITP. ATP + dIDP <=> ADP + dITP (R03530, EC 2.7.4.6). Catalysed by nucleoside-diphosphate kinase: ndk.
  dITP => 2'-Deoxyinosine 5'-phosphate. dITP + H2O <=> 2'-Deoxyinosine 5'-phosphate + Diphosphate (R03531, EC 3.6.1.66). Catalysed by XTP/dITP diphosphohydrolase: brsh051_10060, rdgB.
  2'-Deoxyinosine 5'-phosphate => Deoxyinosine. 2'-Deoxyinosine 5'-phosphate + H2O <=> Deoxyinosine + Orthophosphate (R12958, EC 3.1.3.5). Catalysed by 5'-nucleotidase: brsh051_01480, brsh051_25650.
  Deoxyinosine <=> Hypoxanthine. Deoxyinosine + Orthophosphate <=> Hypoxanthine + 2-Deoxy-D-ribose 1-phosphate (R02748, EC 2.4.2.1). Catalysed by purine-nucleoside phosphorylase: deoD.
  IDP <=> ITP. ATP + IDP <=> ADP + ITP (R00722, EC 2.7.4.6). Catalysed by nucleoside-diphosphate kinase: ndk.
  dAMP <=> dADP. ATP + dAMP <=> ADP + dADP (R01547, EC 2.7.4.3). Catalysed by adenylate kinase: brsh051_22000.
  dAMP => Deoxyadenosine. dAMP + H2O <=> Deoxyadenosine + Orthophosphate (R02088, EC 3.1.3.5). Catalysed by 5'-nucleotidase: brsh051_01480, brsh051_25650.
  Deoxyadenosine => Deoxyinosine. Deoxyadenosine + H2O <=> Deoxyinosine + Ammonia (R02556, EC 3.5.4.4). Catalysed by adenosine deaminase: brsh051_09320.
  Deoxyadenosine <=> Adenine. Deoxyadenosine + Orthophosphate <=> Adenine + 2-Deoxy-D-ribose 1-phosphate (R02557, EC 2.4.2.1). Catalysed by purine-nucleoside phosphorylase: deoD.

Modules complete in this genome:
  Adenine ribonucleotide biosynthesis, IMP => ADP,ATP (M00049)
  Guanine ribonucleotide biosynthesis, IMP => GDP,GTP (M00050)
  Pyrimidine ribonucleotide biosynthesis, UMP => UDP/UTP,CDP/CTP (M00052)
